Phenylalanine metabolism in Bacteroides sp. N54.MGS-20
Subsystem of 1637511.0 (lanl/friendlyNets), a genome-scale metabolic model of Bacteroides sp. N54.MGS-20. It holds 3 reactions and 8 genes.
The model file names no subsystems; reactions are grouped by the subsystem or pathway that their identifiers have in BiGG, VMH, KEGG or MetaCyc, so a group may be only a fragment of its pathway.

reaction | equation | compartment | EC | gene rule | PMID
rxn01843_c0: 2-phenylacetamide amidohydrolase | 2-Phenylacetamide + H2O + H+ ⇌ PACT + NH3 | cytosol | 3.5.1.4 | WP_044299425.1 or WP_122141779.1 | -
rxn00171_c0: acetaldehyde:NAD+ oxidoreductase (CoA-acetylating) | Acetaldehyde + NAD + CoA ⇌ NADH + Acetyl-CoA + H+ | cytosol | 1.2.1.10 | WP_122130348.1 or WP_122143316.1 | -
rxn00493_c0: L-Phenylalanine:2-oxoglutarate aminotransferase | 2-Oxoglutarate + L-Phenylalanine ⇌ L-Glutamate + Phenylpyruvate | cytosol | 2.6.1.1, 2.6.1.5, 2.6.1.57 | WP_005780328.1 or WP_122142731.1 or WP_122142731.1 or WP_005823072.1 or WP_122142273.1 | -

Genes: WP_044299425.1, WP_122141779.1, WP_122130348.1, WP_122143316.1, WP_005780328.1, WP_122142731.1, WP_005823072.1, WP_122142273.1